Model Exported from COBRA Toolbox (duartetorreserick/Genome-scale_metabolic_reconstruction): superpathway of pentose and pentitol degradation
Organism: an organism or community that the file does not name
3 reactions and 6 genes.
The model file names no subsystems; reactions are grouped by the subsystem or pathway that their identifiers have in BiGG, VMH, KEGG or MetaCyc, so a group may be only a fragment of its pathway.

1. Glycolate:NAD+ oxidoreductase, EC 1.1.1.26
   NAD+ + glycolate <=> H+ + NADH + glyoxylate  (cytosol)
   Genes: G_PHVUL.005G002200 or G_PHVUL.007G019300
   Rhea 18232; KEGG R00717

2. Xylitol:NADP+ oxidoreductase, EC 1.1.1.21
   NADP+ + xylitol <=> H+ + NADPH + D-xylopyranose  (cytosol)
   Genes: G_PHVUL.008G091300
   Rhea 27448; KEGG R01431

3. D-xylose:NADP+ 1-oxidoreductase, EC 1.1.1.179
   NADP+ + D-xylopyranose <=> H+ + NADPH + D-xylono-1,5-lactone  (cytosol)
   Genes: G_PHVUL.004G087200 or G_PHVUL.004G134400 or G_PHVUL.004G087400
   Rhea 22000; KEGG R01430

Genes: G_PHVUL.005G002200, G_PHVUL.007G019300, G_PHVUL.004G087200, G_PHVUL.004G134400, G_PHVUL.004G087400, G_PHVUL.008G091300